D-Glutamine and D-glutamate metabolism in Gardnerella vaginalis
Subsystem of 2702.154 (emmamglass/Gardnerella_Pangenome), a genome-scale metabolic model of Gardnerella vaginalis. It holds 3 reactions and 4 genes.
The model file names no subsystems; reactions are grouped by the subsystem or pathway that their identifiers have in BiGG, VMH, KEGG or MetaCyc, so a group may be only a fragment of its pathway.
The model names genes by KEGG entries, such as gvg:HMPREF0421_20490. These are probably homologs, not this organism's own genes.

- L-Glutamate <-> D-Glutamate in the cytosol. Glutamate Racemase (EC 5.1.1.3), encoded by gvg:HMPREF0421_20490.
- UDP-N-acetylmuramoyl-L-alanine + ATP + D-Glutamate -> UDP-N-acetylmuramoyl-L-alanyl-D-glutamate + ADP + Phosphate + H+ in the cytosol. UDP-N-acetylmuramoyl-L-alanine:D-glutamate ligase(ADP-forming) (EC 6.3.2.9), encoded by gvg:HMPREF0421_20472 or teh:GKE56_06805.
- UDP-MurNAc + ATP + L-Alanine -> UDP-N-acetylmuramoyl-L-alanine + ADP + Phosphate + H+ in the cytosol. UDP-N-acetylmuramate:L-alanine ligase (ADP-forming) (EC 6.3.2.8), encoded by gvg:HMPREF0421_20475.